Pentose and glucuronate interconversions in Enterococcus faecalis B1921
Subsystem of AGORA2 Enterococcus faecalis B1921, a genome-scale metabolic model of Enterococcus faecalis B1921, version 2.01. It holds 6 reactions and 8 genes.

reaction | equation | compartment | EC | gene rule | PMID
ABTOXy: L-arabinitol:NADP oxidoreductase | L-arabinitol + Nicotinamide adenine dinucleotide phosphate <-> L-arabinose + proton + Nicotinamide adenine dinucleotide phosphate - reduced | cytosol | 1.1.1.21 | SO7_RS08865 or SO7_RS06260 | -
MNNH: D-mannonate hydrolyase | D-Mannonate -> 2-Dehydro-3-deoxy-D-gluconate + Water | cytosol | 4.2.1.8 | SO7_RS16960 | -
DDGLK: 2-dehydro-3-deoxygluconokinase | 2-Dehydro-3-deoxy-D-gluconate + ATP -> 2-Dehydro-3-deoxy-D-gluconate 6-phosphate + ADP + proton | cytosol | 2.7.1.178, 2.7.1.45 | SO7_RS05390 | -
RB5PE: L-ribulose-5-phosphate 3-epimerase | L-Ribulose 5-phosphate <-> L-Xylulose 5-phosphate | cytosol | 5.1.3.22, 5.-.-.- | 1157382.3.1337_38.peg or 1157382.3.2604_38.peg | -
RBP4E: L-ribulose-phosphate 4-epimerase | L-Ribulose 5-phosphate <-> D-xylulose 5-phosphate(2-) | cytosol | 5.1.3.4 | SO7_RS08835 | -
XYLI1: xylose isomerase | aldehydo-D-xylose <-> D-xylulose | cytosol | 5.3.1.5 | SO7_RS05920 | -

Genes: SO7_RS08865, SO7_RS06260, SO7_RS05390, SO7_RS16960, 1157382.3.1337_38.peg, 1157382.3.2604_38.peg, SO7_RS08835, SO7_RS05920